AGORA2 Escherichia coli P0299917 9: Glyoxylate and dicarboxylate metabolism
Organism: Escherichia coli P0299917 9
17 reactions and 25 genes.

- Formate + NAD+ => CO2 + NADH in the cytosol. Formate Dehydrogenase (EC 1.2.1.2), encoded by ECP02999179_RS11385 or (ECP02999179_RS11375 or ECP02999179_RS11370) or ECP02999179_RS11380 or ECP02999179_RS11515 or ECP02999179_RS24680 or ECP02999179_RS24670 or ECP02999179_RS24675 or ECP02999179_RS24690.
- glycolaldehyde + H2O + NAD+ <=> glycolate + 2 H+ + NADH in the cytosol. Glycolaldehyde dehydrogenase (EC 1.2.1.21), encoded by ECP02999179_RS11060.
- glycolate + O2 => glyoxylate + Hydrogen peroxide in the cytosol. Glycolate oxidase (EC 1.1.3.15), encoded by unknown gene and ECP02999179_RS19475.
- 2 glyoxylate + H+ => 2-Hydroxy-3-oxopropanoate + CO2 in the cytosol. glyoxalate carboligase (EC 4.1.1.47), encoded by ECP02999179_RS05350.
- 3-hydroxypyruvate <=> 2-Hydroxy-3-oxopropanoate in the cytosol. hydroxypyruvate isomerase (EC 5.3.1.22), encoded by ECP02999179_RS18050 or ECP02999179_RS05355.
- 2-Hydroxy-3-oxopropanoate + H+ + NADH => D-glycerate + NAD+ in the cytosol. tartronate semialdehyde reductase irreversible, encoded by ECP02999179_RS20295 or ECP02999179_RS05360.
- 2-Hydroxy-3-oxopropanoate + H+ + NADPH <=> D-glycerate + NADP+ in the cytosol. tartronate semialdehyde reductase, NADP (EC 1.1.1.60), encoded by ECP02999179_RS20295 or ECP02999179_RS05360.
- CoA + H+ + L-malate <=> Acetyl-CoA + glyoxylate + H2O in the cytosol. Glyoxylate synthase, reversible (EC 2.3.3.9), encoded by 1116055.3.3825_45.peg or 1116055.3.4994_44.peg.
- glycolate + Ubiquinone-8 => glyoxylate + Ubiquinol-8 in the cytosol. Glycolate oxidase (EC 1.1.3.15), encoded by ECP02999179_RS19470 and ECP02999179_RS19475 and ECP02999179_RS19465.
- glycolate + Menaquinone 8 => glyoxylate + Menaquinol 8 in the cytosol. Glycolate oxidase (EC 1.1.3.15), encoded by ECP02999179_RS19465 and ECP02999179_RS19475 and ECP02999179_RS19470.
- 2-Demethylmenaquinone 8 + glycolate => 2-Demethylmenaquinol 8 + glyoxylate in the cytosol. Glycolate oxidase (EC 1.1.3.15), encoded by ECP02999179_RS19475 and ECP02999179_RS19465 and ECP02999179_RS19470.
- H+ + (S)-lactaldehyde + NADH <=> (S)-propane-1,2-diol + NAD+ in the cytosol. lacaldehyde reductase (S-propane-1,2-diol forming) (EC 1.1.1.77), encoded by ECP02999179_RS18350.
- 2-phosphonatoglycolate(3-) + H2O => glycolate + phosphate in the cytosol. Phosphoglycolate Phosphatase (EC 3.1.3.18), encoded by ECP02999179_RS21495.
- H+ + L-tartrate => CO2 + D-glycerate in the cytosol. (R,R)-tartrate carboxy-lyase (D-glycerate-forming), irreversible, encoded by ECP02999179_RS13260 and ECP02999179_RS13260.
- L-tartrate => H2O + Oxaloacetate in the cytosol. L(+)-tartrate dehydratase (EC 4.2.1.32), encoded by ECP02999179_RS19970 or ECP02999179_RS19965.
- NAD+ + L-tartrate <=> H+ + NADH + Oxaloglycolate in the cytosol. tartrate dehydrogenase (EC 1.1.1.93), encoded by ECP02999179_RS13260 and ECP02999179_RS13260.
- NAD+ + meso-Tartrate <=> H+ + NADH + Oxaloglycolate in the cytosol. meso-Tartaric acid:NAD+ oxidoreductase (EC 1.1.1.93), encoded by ECP02999179_RS13260 and ECP02999179_RS13260.

Genes: ECP02999179_RS11385, ECP02999179_RS11375, ECP02999179_RS11370, ECP02999179_RS11380, ECP02999179_RS11515, ECP02999179_RS24680, ECP02999179_RS24670, ECP02999179_RS24675, ECP02999179_RS24690, ECP02999179_RS11060, ECP02999179_RS05350, 1116055.3.3825_45.peg, 1116055.3.4994_44.peg, ECP02999179_RS19475, ECP02999179_RS19470, ECP02999179_RS19465, ECP02999179_RS18050, ECP02999179_RS05355, ECP02999179_RS18350, ECP02999179_RS21495, ECP02999179_RS13260, ECP02999179_RS19970, ECP02999179_RS19965, ECP02999179_RS20295, ECP02999179_RS05360